2702.459 (emmamglass/bacterialvaginosis_interactions): genome-scale metabolic model of Gardnerella vaginalis
File 2702.459.sbml in the GitHub repository emmamglass/bacterialvaginosis_interactions.

The model has 728 reactions, 767 metabolites and 342 genes. Metabolites by compartment: cytosol 664, extracellular 103.
The model file names no subsystems; reactions are grouped by the subsystem or pathway that their identifiers have in BiGG, VMH, KEGG or MetaCyc, so a group may be only a fragment of its pathway.

Subsystems (reactions, genes):
- Exchange and demand reactions: 104, 0
- Reactions with no subsystem: 90, 39
- Transport: 66, 0
- Purine metabolism: 56, 50
- Pyrimidine metabolism: 34, 32
- Fatty acid biosynthesis: 33, 5
- Glycolysis / Gluconeogenesis: 15, 20
- Phenylalanine, tyrosine and tryptophan biosynthesis: 14, 11
- Pentose phosphate pathway: 13, 17
- Arginine and proline metabolism: 12, 8
- Nicotinate and nicotinamide metabolism: 12, 11
- Cysteine and methionine metabolism: 12, 14
- One carbon pool by folate: 11, 7
- Glycine, serine and threonine metabolism: 10, 11
- Folate biosynthesis: 10, 6
- Amino sugar and nucleotide sugar metabolism: 10, 8
- Starch and sucrose metabolism: 9, 13
- Terpenoid backbone biosynthesis: 9, 6
- Peptidoglycan biosynthesis: 8, 7
- Thiamine metabolism: 8, 7
- Pantothenate and CoA biosynthesis: 8, 5
- Alanine, aspartate and glutamate metabolism: 7, 11
- Glycerophospholipid metabolism: 7, 6
- Drug metabolism - other enzymes: 6, 6
- Porphyrin and chlorophyll metabolism: 6, 8
- Galactose metabolism: 5, 12
- Sphingolipid metabolism: 5, 6
- Tyrosine metabolism: 5, 5
- Phenylalanine metabolism: 5, 6
- Riboflavin metabolism: 4, 4
- Pyruvate metabolism: 4, 4
- Streptomycin biosynthesis: 4, 5
- Fructose and mannose metabolism: 4, 4
- Selenocompound metabolism: 4, 6
- Lysine biosynthesis: 4, 6
- Glycerolipid metabolism: 4, 6
- Glyoxylate and dicarboxylate metabolism: 4, 3
- Valine, leucine and isoleucine degradation: 4, 3
- Propanoate metabolism: 3, 3
- Taurine and hypotaurine metabolism: 3, 2
- Citrate cycle (TCA cycle): 3, 4
- Carbon fixation in photosynthetic organisms: 3, 4
- Methane metabolism: 3, 3
- Valine, leucine and isoleucine biosynthesis: 3, 3
- Vitamin B6 metabolism: 3, 2
- Drug metabolism - cytochrome P450: 3, 1
- Aminobenzoate degradation: 3, 2
- D-Glutamine and D-glutamate metabolism: 3, 2
- Aminoacyl-tRNA biosynthesis: 2, 4
- molybdenum cofactor biosynthesis: 2, 4
- D-Alanine metabolism: 2, 3
- Butanoate metabolism: 2, 2
- Glutathione metabolism: 2, 1
- Tryptophan metabolism: 2, 2
- Nitrogen metabolism: 2, 4
- Chloroalkane and chloroalkene degradation: 2, 3
- Ubiquinone and other terpenoid-quinone biosynthesis: 2, 2
- Naphthalene degradation: 2, 2
- Fatty Acid Degradation: 2, 3
- Biotin metabolism: 2, 2
- Inositol phosphate metabolism: 2, 1
- Cyanoamino acid metabolism: 2, 1
- pyoverdine I biosynthesis: 2, 0
- Carotenoid biosynthesis: 2, 0
- canavanine degradation: 2, 0
- archaetidylserine and archaetidylethanolamine biosynthesis: 2, 0
- hypotaurine degradation: 2, 0
- Biosynthesis of ansamycins: 1, 2
- Steroid hormone biosynthesis: 1, 1
- phenazine-1-carboxylate biosynthesis: 1, 1
- lactose degradation II: 1, 5
- base-degraded thiamine salvage: 1, 1
- ribose phosphorylation: 1, 1
- Metabolism of xenobiotics by cytochrome P450: 1, 1
- Retinol metabolism: 1, 1
- superpathway of seleno-compound metabolism: 1, 2
- Butirosin and neomycin biosynthesis: 1, 1
- Styrene degradation: 1, 1
- cyanate degradation: 1, 1
- enterobacterial common antigen biosynthesis: 1, 1
- Synthesis and degradation of ketone bodies: 1, 1
- Limonene and pinene degradation: 1, 1
- Caprolactam degradation: 1, 1
- Ascorbate and aldarate metabolism: 1, 1
- Fatty acid elongation: 1, 1
- Sulfur metabolism: 1, 1
- Chlorocyclohexane and chlorobenzene degradation: 1, 1
- Pentose and glucuronate interconversions: 1, 1
- Phenylpropanoid biosynthesis: 1, 1
- superpathway of ergosterol biosynthesis I: 1, 0
- pyridoxal 5'-phosphate biosynthesis II: 1, 0
- L-methionine biosynthesis IV (archaea): 1, 0
- superpathway of phospholipid biosynthesis I (bacteria): 1, 0
- poly(ribitol phosphate) wall teichoic acid biosynthesis I (B. subtilis): 1, 0
- cellulose degradation I (cellulosome): 1, 0
- indole-3-acetate degradation: 1, 0
- fructoselysine and psicoselysine degradation: 1, 0
- iron reduction and absorption: 1, 0
- 1,3-propanediol biosynthesis (engineered): 1, 0
- hydrogen production I: 1, 0
- nitrogen fixation I (ferredoxin): 1, 0

Biomass reaction Biomass Reaction: 0.4 Protein biosynthesis + 0.15 RNA transcription + 0.05 DNA replication + 0.05 Lipid + 0.2 Cell Wall polymer + 0.2 Cofactor Pool + 20 H2O + 20 ATP => Biomass + 20 ADP + 20 Phosphate